One subsystem of AGORA2 Cutibacterium acnes HL096PA1, a genome-scale metabolic model of Cutibacterium acnes HL096PA1, version 2.01: 17 reactions and 20 genes.

reaction | equation | compartment | EC | gene rule | PMID
3-Sulfinoalanine:NAD+ Oxidoreductase | 3-Sulfino-L-alanine + Water + Nicotinamide adenine dinucleotide ⇌ 3-Sulfinopyruvate + Nicotinamide adenine dinucleotide - reduced + Ammonium | cytosol | - | PAGK_RS11370 | -
homoserine O-trans-acetylase | Acetyl-CoA + L-homoserine ⇌ O-Acetyl-L-homoserine + Coenzyme A | cytosol | 2.3.1.31 | 1134454.3.1035.peg | -
3-Mercaptolactate:NAD+ Oxidoreductase | 3-Mercaptolactate + Nicotinamide adenine dinucleotide ⇌ proton + 3-mercaptopyruvate + Nicotinamide adenine dinucleotide - reduced | cytosol | 1.1.1.27 | PAGK_RS06595 or WP_002515491.1 or PAGK_RS00060 or PAGK_RS09750 | -
3-Mercaptopyruvate:Cyanide Sulfurtransferase | 3-mercaptopyruvate + Sulfite → Pyruvate + thiosulfate(2-) | cytosol | 2.8.1.2 | PAGK_RS04080 | -
cysteine synthase (Thiosulfate) | O-Acetyl-L-serine + Reduced thioredoxin + thiosulfate(2-) ⇌ Acetate + L-cysteine + proton + Sulfite + Oxidized thioredoxin | cytosol | 2.5.1.47 | PAGK_RS06220 | -
Cysteine Desulfhydrase | L-cysteine + Water → Hydrogen sulfide + Ammonium + Pyruvate | cytosol | 4.4.1.1 | WP_002520374.1 | -
cysteine synthase | O-Acetyl-L-serine + Hydrogen sulfide → Acetate + L-cysteine + proton | cytosol | 2.5.1.47 | 1134454.3.1301_5.peg | -
L-methionine-S-oxide reductase, reversible | L-Methionine Sulfoxide + Reduced thioredoxin ⇌ Water + L-methionine + Oxidized thioredoxin | cytosol | 1.8.4.13, 1.8.4.14 | PAGK_RS08185 | -
Methionine Adenosyltransferase | ATP + Water + L-methionine → S-Adenosyl-L-methionine + hydrogenphosphate + Diphosphate | cytosol | 2.5.1.6 | PAGK_RS05070 | -
S-adenosyl-L-methionine:myricetin O-methyltransferase | S-Adenosyl-L-methionine + 3-O-Methylmyricetin ⇌ S-Adenosyl-L-homocysteine + proton + 3,5-O-Dimethylmyricetin | cytosol | - | WP_002515421.1 | -
S-adenosylhomocysteine nucleosidase reversible | S-Adenosyl-L-homocysteine + Water ⇌ Adenine + S-Ribosyl-L-homocysteine | cytosol | 3.2.2.9 | PAGK_RS05570 and (WP_002518978.1 or PAGK_RS05570) | -
S-ribosylhomocysteine cleavage enzyme | S-Ribosyl-L-homocysteine → 4,5-dihydroxy-2,3-pentanedione + L-homocysteine | cytosol | 4.4.1.21 | PAGK_RS12390 or PAGK_RS02405 or WP_002550628.1 | -
Cystathionine Beta-Synthase | L-homocysteine + L-serine → L-cystathionine + Water | cytosol | 4.2.1.22 | 1134454.3.1301_5.peg | -
S-adenosyl-L-methionine:S-adenosyl-L-methionine 3-amino-3-carboxypropyltransferase | 3 S-Adenosyl-L-methionine ⇌ 3 5-Methylthioadenosine + 4 proton + Nicotianamine | cytosol | - | PAGK_RS06220 | -
3-Mercaptopyruvate Sulfurtransferase | hydrogen cyanide + 3-mercaptopyruvate → proton + Pyruvate + thiocyanate | cytosol | 2.8.1.2 | PAGK_RS04080 | -
Serine acetyltransferase (EC 2.3.1.30) | Acetyl-CoA + L-serine → O-Acetyl-L-serine + Coenzyme A | cytosol | 2.3.1.30 | 1134454.3.1852_1.peg | -
L-Serine Ammonia-Lyase Ec:4.3.1.17 | L-serine → Ammonium + Pyruvate | cytosol | 4.3.1.17 | PAGK_RS02140 and PAGK_RS02140 | -

Genes: PAGK_RS11370, PAGK_RS05570, WP_002518978.1, WP_002515421.1, PAGK_RS06220, WP_002520374.1, 1134454.3.1301_5.peg, PAGK_RS04080, 1134454.3.1035.peg, PAGK_RS06595, WP_002515491.1, PAGK_RS00060, PAGK_RS09750, PAGK_RS05070, PAGK_RS08185, PAGK_RS12390, PAGK_RS02405, WP_002550628.1, 1134454.3.1852_1.peg, PAGK_RS02140

Subsystem: Methionine and cysteine metabolism